Citrobacter_portucalensis_Metacyc (JunGeng/Microbiota-D3): superpathway of adenosylcobalamin salvage from cobinamide I
Organism: Citrobacter portucalensis
5 reactions and 4 genes.

1. nicotinate D-ribonucleotide:5,6-dimethylbenzimidazole phospho-D-ribosyltransferase;nicotinate-nucleotide--dimethylbenzimidazole phosphoribosyltransferase (DMBPPRIBOSYLTRANS-RXN), EC 2.4.2.21
   5,6-dimethylbenzimidazole + beta-nicotinate D-ribonucleotide → alpha-ribazole 5'-phosphate + nicotinate + H+  (system)
   Genes: cobT

2. adenosyl-cobalamin-5'-phosphate synthase;adenosylcobinamide-GDP:alpha-ribazole-5-phosphate ribazoletransferase;cobalamin 5'-phosphate synthase;adenosylcobalamin synthase (COBALAMIN5PSYN-RXN), EC 2.7.8.26
   adenosylcobinamide-GDP + alpha-ribazole 5'-phosphate → adenosylcobalamin 5'-phosphate + GMP + H+  (system)
   Genes: WP_079935264.1

3. adenosylcobalamine-5'-phosphate phosphatase;alpha-ribazole-5'-phosphate phosphatase;adenosylcobalamin 5'-phosphate phosphatase (RXN-8770), EC 3.1.3.73
   adenosylcobalamin 5'-phosphate + H2O → adenosylcobalamin + phosphate  (system)
   Genes: WP_032942684.1
   Evidence: PMID 12195810

4. ATP:adenosylcobinamide phosphotransferase (COBINAMIDEKIN-RXN), EC 2.7.1.156
   adenosylcobinamide + ATP → adenosyl-cobinamide phosphate + ADP + H+  (system)
   Genes: WP_079935265.1

5. adenosylcobinamide-phosphate guanylyltransferase;GTP:adenosylcobinamide-phosphate guanylyltransferase;cobinamide phosphate guanylyltransferase (COBINPGUANYLYLTRANS-RXN), EC 2.7.7.62
   adenosyl-cobinamide phosphate + GTP + H+ → adenosylcobinamide-GDP + diphosphate  (system)
   Genes: WP_079935265.1

Genes: cobT, WP_079935265.1, WP_079935264.1, WP_032942684.1